A KEGG organism pathway
Organism: Indolivaga capnocytophagoides SMU001
The steps and any description are KEGG's general ones. This genome's genes are matched to them by orthology.
Only part of this genome's gene assignments is listed here.

[Reactions]
Cobalt-precorrin 5B => Cobalt-precorrin 6. Cobalt-precorrin 5B + S-Adenosyl-L-methionine <=> Cobalt-precorrin 6 + S-Adenosyl-L-homocysteine (R07773, EC 2.1.1.195). Catalysed by cobalt-precorrin-5B (C1)-methyltransferase: cbiD (DCPSUM001_16510).
L-Glutamate => L-Glutamyl-tRNA(Glu). tRNA(Glu) + L-Glutamate + ATP <=> L-Glutamyl-tRNA(Glu) + Diphosphate + AMP (R05578, EC 6.1.1.17). Catalysed by glutamyl-tRNA synthetase: gltX (DCPSUM001_35140).
Thiamin monophosphate => Thiamin diphosphate. ATP + Thiamin monophosphate <=> ADP + Thiamin diphosphate (R00617, EC 2.7.4.16). Catalysed by thiamine-monophosphate kinase: thiL (DCPSUM001_30460).
Orotate + 5-Phospho-alpha-D-ribose 1-diphosphate => Orotidine 5'-phosphate. Orotidine 5'-phosphate + Diphosphate <=> Orotate + 5-Phospho-alpha-D-ribose 1-diphosphate (R01870, EC 2.4.2.10). Catalysed by orotate phosphoribosyltransferase: pyrE (DCPSUM001_05690).
L-Methionine => S-Adenosyl-L-methionine. Orthophosphate + Diphosphate + S-Adenosyl-L-methionine <=> ATP + L-Methionine + H2O (R00177, EC 2.5.1.6). Catalysed by S-adenosylmethionine synthetase: metK (DCPSUM001_12820).

Name of this pathway: Biosynthesis of cofactors - Indolivaga capnocytophagoides SMU001
KEGG pathway icn01240
Class: Pathway map
